One subsystem of Path2Models BMID000000140725, a genome-scale metabolic model of Rickettsia typhi (strain ATCC VR-144 / Wilmington): 8 reactions and 2 genes.
The model assigns no subsystems; reactions are grouped by the KEGG pathway of their KEGG reaction, so a group may be only a fragment of its pathway. Arrows are two-way because the pipeline did not curate directions.

- 3-methyl-2-oxobutanoate + L-alanine zwitterion <=> L-valine zwitterion + pyruvate in the intracellular. L-Valine:pyruvate aminotransferase (EC 2.6.1.66), encoded by RT0414.
- 3-methyl-2-oxobutanoate + L-glutamate <=> L-valine zwitterion + 2-oxoglutarate in the intracellular. L-Valine:2-oxoglutarate aminotransferase (EC 2.6.1.42, 2.6.1.6), encoded by RT0414.
- 2-oxoglutarate + L-isoleucine zwitterion <=> (S)-3-methyl-2-oxovalerate + L-glutamate in the intracellular. L-Isoleucine:2-oxoglutarate aminotransferase (EC 2.6.1.42, 2.6.1.67), encoded by RT0414.
- H2O + L-isoleucine zwitterion + NAD(+) <=> H(+) + NADH(2-) + NH4(+) + (S)-3-methyl-2-oxovalerate in the intracellular. L-Isoleucine:NAD+ oxidoreductase(deaminating) (EC 1.4.1.9), encoded by RT0414.
- H(+) + NADH(2-) + NH4(+) + 4-methyl-2-oxopentanoate <=> L-leucine zwitterion + H2O + NAD(+) in the intracellular. L-leucine:NAD+ oxidoreductase (deaminating) (EC 1.4.1.9), encoded by RT0414.
- 4-methyl-2-oxopentanoate + L-glutamate <=> L-leucine zwitterion + 2-oxoglutarate in the intracellular. L-Leucine:2-oxoglutarate aminotransferase (EC 2.6.1.42, 2.6.1.6, 2.6.1.67), encoded by RT0414.
- H(+) + NADH(2-) + NH4(+) + 3-methyl-2-oxobutanoate <=> L-valine zwitterion + H2O + NAD(+) in the intracellular. L-Valine:NAD+ oxidoreductase(deaminating) (EC 1.4.1.23, 1.4.1.9), encoded by RT0414.
- NH4(+) + 2-oxobutanoate <=> L-threonine zwitterion in the intracellular. L-threonine ammonia-lyase (2-oxobutanoate-forming) (EC 4.3.1.19), encoded by RT0436.

Genes: RT0436, RT0414

Subsystem: Valine, leucine and isoleucine biosynthesis